One subsystem of 439334.678 (emmamglass/ProbioticsAndWomensHealth), a genome-scale metabolic model of Mycobacterium avium subsp. hominissuis: 31 reactions and 48 genes.
The model file names no subsystems; reactions are grouped by the subsystem or pathway that their identifiers have in BiGG, VMH, KEGG or MetaCyc, so a group may be only a fragment of its pathway.
The model names genes by KEGG entries, such as mav:MAV_1215. These are probably homologs, not this organism's own genes.

1. L-O-Phosphoserine phosphohydrolase, EC 3.1.3.3
   phosphoserine + H2O -> Phosphate + L-Serine  (cytosol)
   Genes: mpa:MAP_3090c

2. 5,10-Methylenetetrahydrofolate:glycine hydroxymethyltransferase, EC 2.1.2.1
   L-Serine + Tetrahydrofolate <-> 5-10-Methylenetetrahydrofolate + H2O + Glycine  (cytosol)
   Genes: mav:MAV_1215

3. L-Amino Acid Oxidase, EC 1.4.3.19, 1.4.3.2, 1.4.3.3
   H2O + O2 + Glycine -> Glyoxalate + NH3 + H2O2  (cytosol)
   Genes: mpa:MAP_1629c

4. Glycine-Cleavage Complex (Lipoylprotein), Mitochondrial, EC 1.4.4.2
   Glycine + H+ + Lipoylprotein <-> CO2 + S-Aminomethyldihydrolipoylprotein  (cytosol)
   Genes: mav:MAV_2884

5. S-Aminomethyldihydrolipoylprotein:(6S)-Tetrahydrofolate Aminomethyltransferase (Ammonia-Forming), EC 2.1.2.10
   S-Aminomethyldihydrolipoylprotein + Tetrahydrofolate <-> NH3 + 5-10-Methylenetetrahydrofolate + Dihydrolipolprotein  (cytosol)
   Genes: mmas:MYMAC_006077 or mpa:MAP_1951c

6. dihydrolipoylprotein:NAD+ oxidoreductase, EC 1.8.1.4
   Dihydrolipolprotein + NAD <-> Lipoylprotein + NADH + H+  (cytosol)
   Genes: cthm:CFE_2278 or mao:MAP4_4072 or pag:PLES_30541 or sacc:EYD13_11790 or gsb:GSUB_12350 or des:DSOUD_2790

7. L-Serine Hydro-Lyase (Adding Hydrogen Sulfide, L-Cysteine-Forming), EC 4.2.1.22
   L-Serine + H+ + H2S <-> H2O + L-Cysteine  (cytosol)
   Genes: rbar:AWN76_004310 or mpa:MAP_1024

8. CYSTATHIONINE-BETA-SYNTHASE-RXN, EC 4.2.1.22
   L-Serine + Homocysteine <-> H2O + (2R)-2-azaniumyl-4-{[(2R)-2-azaniumyl-2-carboxylatoethyl]sulfanyl}butanoate  (cytosol)
   Genes: rbar:AWN76_004310 or mpa:MAP_1024

9. L-Serine Ammonia-Lyase, EC 4.2.1.13, 4.3.1.17, 4.3.1.19
   L-Serine -> NH3 + Pyruvate  (cytosol)
   Genes: mpa:MAP_1264

10. Tryptophan Synthase, EC 4.2.1.20
   L-Serine + Indoleglycerol phosphate <-> H2O + L-Tryptophan + Glyceraldehyde3-phosphate  (cytosol)
   Genes: mav:MAV_3174 or mav:MAV_3173

11. Cdp-Diacylglycerol:L-Serine 3-Phosphatidyltransferase, EC 2.7.8.8
   L-Serine + CDP-diacylglycerol <-> CMP + H+ + ps_BS  (cytosol)
   Genes: mpa:MAP_3929c

12. rxn07840, EC 1.14.11.-, 1.14.11.55
   Ectoine + O2 + 2-Oxoglutarate -> 5-Hydroxyectoine + CO2 + Succinate  (cytosol)
   Genes: spmi:K663_18946

13. choline,reduced-ferredoxin:oxygen oxidoreductase, EC 1.14.15.7
   O2 + 2 H+ + Choline + 2 Reducedferredoxin <-> Betaine aldehyde + 2 H2O + 2 Oxidizedferredoxin  (cytosol)
   Genes: mchi:AN480_26560 or mav:MAV_1116 or mav:MAV_5278 or mvq:MYVA_5444 or mcb:Mycch_1228

14. Betaine-Aldehyde Dehydrogenase, EC 1.2.1.8
   H2O + NAD + Betaine aldehyde <-> BET + NADH + 2 H+  (cytosol)
   Genes: azc:AZC_1184 or aua:M673_09335 or anc:GBB76_09075 or hdi:HDIA_4710

15. P-Cumic Alcohol:Nadp+ Oxidoreductase, EC 1.2.1.8
   H2O + NADP + Betaine aldehyde <-> NADPH + 2 H+ + BET  (cytosol)
   Genes: azc:AZC_1184 or aua:M673_09335 or anc:GBB76_09075 or hdi:HDIA_4710

16. R09800, EC 3.5.4.44
   H2O + Ectoine <-> (2S)-2-acetamido-4-aminobutanoate  (cytosol)
   Genes: rhi:NGR_a01470 or aaci:ASQ49_06565 or hco:LOKO_00473

17. Aminoacetone:Oxygen Oxidoreductase(Deaminating), EC 1.4.3.21, 1.4.3.4
   Aminoacetone + H2O + O2 -> NH3 + H2O2 + 2-Oxopropanal  (cytosol)
   Genes: mav:MAV_4062

18. ATP:L-homoserine O-phosphotransferase, EC 2.7.1.39
   L-Homoserine + ATP -> ADP + H+ + O-Phospho-L-homoserine  (cytosol)
   Genes: mav:MAV_1511

19. O-Phospho-L-homoserine phospho-lyase (adding water), EC 4.2.3.1, 4.2.99.2
   O-Phospho-L-homoserine + H2O -> L-Threonine + Phosphate  (cytosol)
   Genes: mav:MAV_1510

20. L-serine dehydratase, EC 4.3.1.19
   L-Threonine -> NH3 + 2-Oxobutyrate  (cytosol)
   Genes: mpa:MAP_1264

21. Homoserine Dehydrogenase, EC 1.1.1.3
   NAD + L-Homoserine <-> L-Aspartate4-semialdehyde + NADH + H+  (cytosol)
   Genes: mav:MAV_1509

22. Homoserine Dehydrogenase, EC 1.1.1.3
   NADP + L-Homoserine <-> NADPH + H+ + L-Aspartate4-semialdehyde  (cytosol)
   Genes: mav:MAV_1509

23. Aspartate-Semialdehyde Dehydrogenase, EC 1.2.1.11
   4-Phospho-L-aspartate + NADPH + H+ <-> NADP + Phosphate + L-Aspartate4-semialdehyde  (cytosol)
   Genes: mpa:MAP_0310c or kci:CKCE_0405

24. D-Glycerate Dehydrogenase, EC 1.1.1.79, 1.1.1.81
   NADP + Glycerate <-> Hydroxypyruvate + NADPH + H+  (cytosol)
   Genes: lch:Lcho_1121

25. D-Glycerate Dehydrogenase, EC 1.1.1.26, 1.1.1.29, 1.1.1.81
   NAD + Glycerate <-> NADH + H+ + Hydroxypyruvate  (cytosol)
   Genes: lch:Lcho_1121

26. Creatine amidinohydrolase, EC 3.5.3.3
   Creatine + H2O -> Urea + Sarcosine  (cytosol)
   Genes: pre:PCA10_04400 or yan:AYJ57_07135 or djj:COP05_06865

27. SARCOX-RXN, EC 1.5.3.1
   H2O + O2 + Sarcosine -> H2O2 + Glycine + Formaldehyde  (cytosol)
   Genes: mav:MAV_0142

28. Phosphoglycerate Dehydrogenase, EC 1.1.1.95
   NAD + 3-Phosphoglycerate <-> 3-Phosphonooxypyruvate + NADH + H+  (cytosol)
   Genes: mav:MAV_4438 or tgr:Tgr7_1472 or mav:MAV_3847

29. 3Php Transaminase, EC 2.6.1.52
   2-Oxoglutarate + phosphoserine <-> L-Glutamate + 3-Phosphonooxypyruvate  (cytosol)
   Genes: mpa:MAP_0823c

30. Cystathionine gamma-lyase, EC 4.4.1.1
   H2O + Cystathionine -> NH3 + L-Cysteine + 2-Oxobutyrate  (cytosol)
   Genes: mav:MAV_3867

31. Aspartate Kinase, EC 2.7.2.4
   ATP + L-Aspartate <-> ADP + 4-Phospho-L-aspartate  (cytosol)
   Genes: mpa:MAP_0311c

Subsystem: Glycine, serine and threonine metabolism